Amino sugar and nucleotide sugar metabolism in Clostridium sp. SY8519
Subsystem of KBase model GCF_000270305.1, a genome-scale metabolic model of Clostridium sp. SY8519. It holds 7 reactions and 6 genes.
The model file names no subsystems; reactions are grouped by the subsystem or pathway that their identifiers have in BiGG, VMH, KEGG or MetaCyc, so a group may be only a fragment of its pathway.

reaction | equation | compartment | EC | gene rule | PMID
UDP-N-acetylmuramate:NADP+ oxidoreductase | NADP + UDP-MurNAc ⇌ NADPH + H+ + UDP-N-acetylglucosamine enolpyruvate | cytosol | 1.1.1.158, 1.3.1.98 | CXIVA_RS06715 | -
Phosphoenolpyruvate:UDP-N-acetyl-D-glucosamine 1-carboxyvinyl-transferase | UDP-N-acetylglucosamine + Phosphoenolpyruvate ⇌ Phosphate + UDP-N-acetylglucosamine enolpyruvate | cytosol | 2.5.1.7 | CXIVA_RS05995 | -
Acetyl-CoA:D-glucosamine-1-phosphate N-acetyltransferase | Acetyl-CoA + D-Glucosamine1-phosphate → CoA + H+ + N-Acetyl-D-glucosamine1-phosphate | cytosol | 2.3.1.157 | CXIVA_RS12120 | -
UTP:N-acetyl-alpha-D-glucosamine-1-phosphate uridylyltransferase | UTP + N-Acetyl-D-glucosamine1-phosphate ⇌ PPi + UDP-N-acetylglucosamine | cytosol | 2.7.7.23 | CXIVA_RS12120 | -
UDP-N-acetyl-D-glucosamine 4-epimerase | UDP-N-acetylglucosamine ⇌ UDP-N-acetyl-D-galactosamine | cytosol | 5.1.3.2, 5.1.3.7 | CXIVA_RS00550 | -
UDP-N-acetyl-D-glucosamine 2-epimerase | UDP-N-acetylglucosamine → UDP-N-acetyl-D-mannosamine | cytosol | 5.1.3.14 | - | -
D-Glucosamine 1-phosphate 1,6-phosphomutase | D-Glucosamine1-phosphate ⇌ D-Glucosamine phosphate | cytosol | 5.4.2.10 | CXIVA_RS01125 and CXIVA_RS06035 | -